One subsystem of Gut microbiome atlas model msp_0136, a genome-scale metabolic model of Prevotella sp. P4-51 & PA-67 & P5-64 & P5-108 & CAG:474 (metagenomic species pangenome msp_0136): 11 reactions.
The model file names no subsystems; reactions are grouped by the subsystem or pathway that their identifiers have in BiGG, VMH, KEGG or MetaCyc, so a group may be only a fragment of its pathway.

1. ATP:4-amino-5-hydroxymethyl-2-methylpyrimidine 5-phosphotransferase, EC 2.7.1.49
   ATP + Toxopyrimidine => ADP + 4-Amino-5-phosphomethyl-2-methylpyrimidine  (cytosol)

2. ATP:4-amino-2-methyl-5-phosphomethylpyrimidine phosphotransferase, EC 2.7.4.7
   ATP + 4-Amino-5-phosphomethyl-2-methylpyrimidine <=> ADP + 4-Amino-2-methyl-5-diphosphomethylpyrimidine  (cytosol)

3. 2-Methyl-4-amino-5-hydroxymethylpyrimidine-diphosphate:4-methyl-5-, EC 2.5.1.3
   H+ + 4-Methyl-5--2-phosphoethyl-thiazole + 4-Amino-2-methyl-5-diphosphomethylpyrimidine <=> PPi + Thiamine phosphate  (cytosol)

4. ATP:thiamin-phosphate phosphotransferase, EC 2.7.4.16
   ATP + Thiamine phosphate <=> ADP + TPP  (cytosol)

5. Thiamin diphosphate phosphohydrolase, EC 3.6.1.15
   H2O + TPP => Phosphate + H+ + Thiamine phosphate  (cytosol)

6. thiamin phosphatase, extracellular, EC 3.1.3.-, 3.1.3.2
   H2O + Thiamine phosphate => Phosphate + H+ + Thiamin  (cytosol)

7. ATP:thiamin pyrophosphotransferase, EC 2.7.6.2
   ATP + Thiamin => AMP + TPP  (cytosol)

8. ATP:thiamin pyrophosphotransferase, EC 2.7.4.15, 2.7.6.2
   ATP + TPP <=> ADP + Thiamin triphosphate  (cytosol)

9. ATP:4-methyl-5-(2-hydroxyethyl)-thiazole 2-phosphotransferase, EC 2.7.1.50
   ATP + 4-Methyl-5--2-hydroxyethyl-thiazole => ADP + 4-Methyl-5--2-phosphoethyl-thiazole  (cytosol)

10. 1-Deoxy-D-xylulose-5-phosphate pyruvate-lyase (carboxylating), EC 2.2.1.7
   Pyruvate + H+ + Glyceraldehyde3-phosphate => CO2 + 1-deoxy-D-xylulose5-phosphate  (cytosol)

11. L-cysteine:[ThiI] sulfurtransferase, EC 2.8.1.7
   L-Cysteine + C15811 <=> L-Alanine + C15812  (cytosol)

Subsystem: Thiamine metabolism